acrylate degradation in Roseicyclus elongatus
Subsystem of Roseibacterium-elongatum (paromita98/RECONSTRUCTION-OF-GENOME-SCALE-METABOLIC-MODEL), a genome-scale metabolic model of Roseicyclus elongatus. It holds 10 reactions and 6 genes.

1. 3-Hydroxypropionyl-CoA hydro-lyase, EC 4.2.1.17
   3-Hydroxypropanoyl-CoA <=> H2O + Acrylyl-CoA  (cytosol)
   Genes: NZ_CP004372_1_2295820_2297709 or NZ_CP004372_1_3503042_3505219

2. rxn02260, EC 3.1.2.4
   H2O + 3-Hydroxypropanoyl-CoA => 2 H+ + CoA + Hydracrylic acid  (cytosol)
   Genes: NZ_CP004372_1_2985155_2986177

3. 3-hydroxypropanoate:NAD+ oxidoreductase, EC 1.1.1.59
   NAD + Hydracrylic acid <=> H+ + NADH + 3-Oxopropanoate  (cytosol)
   Genes: NZ_CP004372_1_107538_106342 or NZ_CP004372_1_2197065_2195413

4. 3-Oxopropanoate:NAD+ oxidoreductase (decarboxylating, CoA-acetylating), EC 1.2.1.18
   NAD + CoA + 3-Oxopropanoate => CO2 + NADH + Acetyl-CoA  (cytosol)
   Genes: NZ_CP004372_1_2980606_2982090

5. 3-Oxopropanoate:NADP+ oxidoreductase (decarboxylating, CoA-acetylating), EC 1.2.1.18
   NADP + CoA + 3-Oxopropanoate => CO2 + NADPH + Acetyl-CoA  (cytosol)
   Genes: NZ_CP004372_1_2980606_2982090

6. 3-oxopropanoate:NADP+ oxidoreductase (CoA-malonylating), EC 1.2.1.18
   NADP + CoA + 3-Oxopropanoate <=> H+ + NADPH + Malonyl-CoA  (cytosol)
   Genes: NZ_CP004372_1_2980606_2982090

7. rxn02261, EC 3.1.2.4
   H2O + 3-Hydroxypropanoyl-CoA => 2 H+ + CoA + Hydracrylic acid  (cytosol)
   Genes: NZ_CP004372_1_2985155_2986177

8. 3-Hydroxy-2-methylpropanoyl-CoA hydrolase, EC 3.1.2.4
   H2O + 3-Hydroxyisobutyryl-CoA => 2 H+ + CoA + 3-Hydroxyisobutyrate  (cytosol)
   Genes: NZ_CP004372_1_2985155_2986177

9. (S)-3-Hydroxyisobutyryl-CoA hydrolase, EC 3.1.2.4
   H2O + (S)-3-Hydroxyisobutyryl-CoA => H+ + CoA + 3-Hydroxyisobutyrate  (cytosol)
   Genes: NZ_CP004372_1_2985155_2986177

10. 3-Hydroxy-2-methylpropanoyl-CoA hydrolase, EC 3.1.2.4
   H2O + 3-Hydroxyisobutyryl-CoA => 2 H+ + CoA + (2R)-3-hydroxy-2-methylpropanoate  (cytosol)
   Genes: NZ_CP004372_1_2985155_2986177